EMBL GEMs Brevibacillus brevis NBRC 100599 NBRC 100599 47: Transport, Inner Membrane
Organism: Brevibacillus brevis NBRC 100599 NBRC 100599 47
148 reactions and 89 genes.
The model file names no subsystems; reactions are grouped by the subsystem or pathway that their identifiers have in BiGG, VMH, KEGG or MetaCyc, so a group may be only a fragment of its pathway.

reaction | equation | compartment | EC | gene rule | PMID
1,2 diacylglycerol transport via flipping (periplasm to cytoplasm, n-C16:1) | 1,2-Diacyl-sn-glycerol (dihexadec-9-enoyl, n-C16:1) [periplasm] → 1,2-Diacyl-sn-glycerol (dihexadec-9-enoyl, n-C16:1) [cytosol] | several | - | - | -
1,2 diacylglycerol transport via flipping (periplasm to cytoplasm, n-C18:0) | 1,2-Diacyl-sn-glycerol (dioctadecanoyl, n-C18:0) [periplasm] → 1,2-Diacyl-sn-glycerol (dioctadecanoyl, n-C18:0) [cytosol] | several | - | - | -
1,2 diacylglycerol transport via flipping (periplasm to cytoplasm, n-C18:1) | 1,2-Diacyl-sn-glycerol (dioctadec-11-enoyl, n-C18:1) [periplasm] → 1,2-Diacyl-sn-glycerol (dioctadec-11-enoyl, n-C18:1) [cytosol] | several | - | - | -
2-Acyl-sn-glycero-3-phosphatidate (n-C12:0) transporter via facilitated diffusion (periplasm) | 2-dodecanoyl-sn-glycerol 3-phosphate [periplasm] → 2-dodecanoyl-sn-glycerol 3-phosphate [cytosol] | several | - | WP_015893834.1 | -
2-Acyl-sn-glycero-3-phosphatidate (n-C14:0) transporter via facilitated diffusion (periplasm) | 2-tetradecanoyl-sn-glycerol 3-phosphate [periplasm] → 2-tetradecanoyl-sn-glycerol 3-phosphate [cytosol] | several | - | WP_015893834.1 | -
2-Acyl-sn-glycero-3-phosphatidate (n-C14:1) transporter via facilitated diffusion (periplasm) | 2-tetradec-7-enoyl-sn-glycerol 3-phosphate [periplasm] → 2-tetradec-7-enoyl-sn-glycerol 3-phosphate [cytosol] | several | - | WP_015893834.1 | -
2-Acyl-sn-glycero-3-phosphatidate (n-C16:0) transporter via facilitated diffusion (periplasm) | 2-hexadecanoyl-sn-glycerol 3-phosphate [periplasm] → 2-hexadecanoyl-sn-glycerol 3-phosphate [cytosol] | several | - | WP_015893834.1 | -
2-Acyl-sn-glycero-3-phosphoethanolamine (n-C12:0) transporter via facilitated diffusion (periplasm) | 2-Acyl-sn-glycero-3-phosphoethanolamine (n-C12:0) [periplasm] → 2-Acyl-sn-glycero-3-phosphoethanolamine (n-C12:0) [cytosol] | several | - | WP_015893834.1 | -
2-Acyl-sn-glycero-3-phosphoethanolamine (n-C14:0) transporter via facilitated diffusion (periplasm) | 2-Acyl-sn-glycero-3-phosphoethanolamine (n-C14:0) [periplasm] → 2-Acyl-sn-glycero-3-phosphoethanolamine (n-C14:0) [cytosol] | several | - | WP_015893834.1 | -
2-Acyl-sn-glycero-3-phosphoethanolamine (n-C14:1) transporter via facilitated diffusion (periplasm) | 2-Acyl-sn-glycero-3-phosphoethanolamine (n-C14:1) [periplasm] → 2-Acyl-sn-glycero-3-phosphoethanolamine (n-C14:1) [cytosol] | several | - | WP_015893834.1 | -
2-Acyl-sn-glycero-3-phosphoethanolamine (n-C16:0) transporter via facilitated diffusion (periplasm) | 2-Acyl-sn-glycero-3-phosphoethanolamine (n-C16:0) [periplasm] → 2-Acyl-sn-glycero-3-phosphoethanolamine (n-C16:0) [cytosol] | several | - | WP_015893834.1 | -
2-Acyl-sn-glycero-3-phosphoethanolamine (n-C16:1) transporter via facilitated diffusion (periplasm) | 2-Acyl-sn-glycero-3-phosphoethanolamine (n-C16:1) [periplasm] → 2-Acyl-sn-glycero-3-phosphoethanolamine (n-C16:1) [cytosol] | several | - | WP_015893834.1 | -
2-Acyl-sn-glycero-3-phosphoethanolamine (n-C18:0) transporter via facilitated diffusion (periplasm) | 2-Acyl-sn-glycero-3-phosphoethanolamine (n-C18:0) [periplasm] → 2-Acyl-sn-glycero-3-phosphoethanolamine (n-C18:0) [cytosol] | several | - | WP_015893834.1 | -
2-Acyl-sn-glycero-3-phosphoethanolamine (n-C18:1) transporter via facilitated diffusion (periplasm) | 2-Acyl-sn-glycero-3-phosphoethanolamine (n-C18:1) [periplasm] → 2-Acyl-sn-glycero-3-phosphoethanolamine (n-C18:1) [cytosol] | several | - | WP_015893834.1 | -
2-Acyl-sn-glycero-3-phosphoglycerol (n-C12:0) transporter via facilitated diffusion (periplasm) | 2-Acyl-sn-glycero-3-phosphoglycerol (n-C12:0) [periplasm] → 2-Acyl-sn-glycero-3-phosphoglycerol (n-C12:0) [cytosol] | several | - | WP_015893834.1 | -
2-Acyl-sn-glycero-3-phosphoglycerol (n-C14:0) transporter via facilitated diffusion (periplasm) | 2-Acyl-sn-glycero-3-phosphoglycerol (n-C14:0) [periplasm] → 2-Acyl-sn-glycero-3-phosphoglycerol (n-C14:0) [cytosol] | several | - | WP_015893834.1 | -
2-Acyl-sn-glycero-3-phosphoglycerol (n-C14:1) transporter via facilitated diffusion (periplasm) | 2-Acyl-sn-glycero-3-phosphoglycerol (n-C14:1) [periplasm] → 2-Acyl-sn-glycero-3-phosphoglycerol (n-C14:1) [cytosol] | several | - | WP_015893834.1 | -
2-Acyl-sn-glycero-3-phosphoglycerol (n-C16:0) transporter via facilitated diffusion (periplasm) | 2-Acyl-sn-glycero-3-phosphoglycerol (n-C16:0) [periplasm] → 2-Acyl-sn-glycero-3-phosphoglycerol (n-C16:0) [cytosol] | several | - | WP_015893834.1 | -
2-Acyl-sn-glycero-3-phosphoglycerol (n-C16:1) transporter via facilitated diffusion (periplasm) | 2-Acyl-sn-glycero-3-phosphoglycerol (n-C16:1) [periplasm] → 2-Acyl-sn-glycero-3-phosphoglycerol (n-C16:1) [cytosol] | several | - | WP_015893834.1 | -
2-Acyl-sn-glycero-3-phosphoglycerol (n-C18:0) transporter via facilitated diffusion (periplasm) | 2-Acyl-sn-glycero-3-phosphoglycerol (n-C18:0) [periplasm] → 2-Acyl-sn-glycero-3-phosphoglycerol (n-C18:0) [cytosol] | several | - | WP_015893834.1 | -
2-Acyl-sn-glycero-3-phosphoglycerol (n-C18:1) transporter via facilitated diffusion (periplasm) | 2-Acyl-sn-glycero-3-phosphoglycerol (n-C18:1) [periplasm] → 2-Acyl-sn-glycero-3-phosphoglycerol (n-C18:1) [cytosol] | several | - | WP_015893834.1 | -
2DHGLCNkt tpp | H+ [periplasm] + 2-Dehydro-D-gluconate [periplasm] → H+ [cytosol] + 2-Dehydro-D-gluconate [cytosol] | several | - | - | -
4-hydroxybenzoaldehyde transport in via proton symport  (periplasm) | H+ [periplasm] + 4-Hydroxybenzaldehyde [periplasm] → H+ [cytosol] + 4-Hydroxybenzaldehyde [cytosol] | several | - | - | -
4 hydroxyphenylacetate transport in via proton symport periplasm | H+ [periplasm] + 4-Hydroxyphenylacetate [periplasm] → H+ [cytosol] + 4-Hydroxyphenylacetate [cytosol] | several | - | WP_015891063.1 or EL268_RS12615 [WP_015891694_1] | -
Acetoacetate transport via proton symport  (periplasm) | Acetoacetate [periplasm] + H+ [periplasm] ⇌ Acetoacetate [cytosol] + H+ [cytosol] | several | - | WP_012684614.1 | -
N-Acetyl-D-glucosamine transport via PEP:Pyr PTS  (periplasm) | Phosphoenolpyruvate [cytosol] + N-Acetyl-D-glucosamine [periplasm] → N-Acetyl-D-glucosamine 6-phosphate [cytosol] + Pyruvate [cytosol] | several | - | WP_012683819.1 and WP_012683820.1 and WP_015893486.1 | -
Acetate reversible transport via proton symport (periplasm) | Acetate [periplasm] + H+ [periplasm] ⇌ Acetate [cytosol] + H+ [cytosol] | several | - | WP_012684993.1 | -
2-oxoglutarate reversible transport via symport (periplasm) | 2-Oxoglutarate [periplasm] + H+ [periplasm] ⇌ 2-Oxoglutarate [cytosol] + H+ [cytosol] | several | - | WP_012685151.1 | -
D-alanyl-D-alanine (DalaDala) transport via ABC system (periplasm) | ATP [cytosol] + H2O [cytosol] + D-Alanyl-D-alanine [periplasm] → ADP [cytosol] + D-Alanyl-D-alanine [cytosol] + H+ [cytosol] + Phosphate [cytosol] | several | - | (WP_012685717.1 and WP_012685719.1 and WP_015893372.1 and WP_041749357.1 and WP_041749427.1) or (WP_012685717.1 and WP_012685719.1 and WP_041749357.1 and WP_041749427.1 and WP_050763828.1) | -
L-alanine transport in via proton symport (periplasm) | L-Alanine [periplasm] + H+ [periplasm] → L-Alanine [cytosol] + H+ [cytosol] | several | - | WP_012684055.1 | -
Allantoin transport in via proton symport (periplasm) | Allantoin [periplasm] + H+ [periplasm] ⇌ Allantoin [cytosol] + H+ [cytosol] | several | - | WP_015892749.1 | -
Arbutin transport via PEP:Pyr PTS (periplasm) | Phosphoenolpyruvate [cytosol] + Arbutin [periplasm] → Arbutin 6-phosphate [cytosol] + Pyruvate [cytosol] | several | - | WP_012683820.1 and WP_012683822.1 and WP_015893486.1 | -
L-arginine transport via ABC system (periplasm) | ATP [cytosol] + H2O [cytosol] + L-Arginine [periplasm] → ADP [cytosol] + L-Arginine [cytosol] + H+ [cytosol] + Phosphate [cytosol] | several | 3.6.3.21 | WP_015893107.1 and WP_015893961.1 | -
Aspartate transport via proton symport (2 H) (periplasm) | L-Aspartate [periplasm] + 2 H+ [periplasm] → L-Aspartate [cytosol] + 2 H+ [cytosol] | several | - | WP_012684993.1 | -
L-aspartate transport in via proton symport (periplasm) | L-Aspartate [periplasm] + H+ [periplasm] → L-Aspartate [cytosol] + H+ [cytosol] | several | - | WP_012685250.1 | -
Beta-alanine transport in via proton symport (periplasm) | Beta-Alanine [periplasm] + H+ [periplasm] → Beta-Alanine [cytosol] + H+ [cytosol] | several | - | WP_012684055.1 | -
Butanesulfonate transport via ABC system (periplasm) | ATP [cytosol] + H2O [cytosol] + Butanesulfonate [periplasm] → ADP [cytosol] + Butanesulfonate [cytosol] + H+ [cytosol] + Phosphate [cytosol] | several | - | WP_015891007.1 and WP_015891008.1 and WP_015891009.1 | -
Butyrate transport via proton symport, reversible (periplasm) | Butyrate (n-C4:0) [periplasm] + H+ [periplasm] ⇌ Butyrate (n-C4:0) [cytosol] + H+ [cytosol] | several | - | WP_012684614.1 | -
Benzaldehyde transport in via proton symport (periplasm) | H+ [periplasm] + Benzaldehyde [periplasm] → H+ [cytosol] + Benzaldehyde [cytosol] | several | - | - | -
Benzoate transport in via proton symport (periplasm) | H+ [periplasm] + Benzoate [periplasm] → H+ [cytosol] + Benzoate [cytosol] | several | - | WP_012684993.1 or WP_015892896.1 | -
Cellobiose transport via PEPPyr PTS | Phosphoenolpyruvate [cytosol] + Cellobiose [extracellular space] → Pyruvate [cytosol] + 6pgg c [cytosol] | several | - | (WP_015891454.1 and WP_015893798.1 and WP_015893829.1) or (WP_015891454.1 and WP_015893798.1 and WP_015893827.1 and WP_015893829.1 and EL268_RS30765 [WP_015893830_1]) | -
L-Cysteinylglycine (Cys-Gly) transport via ABC system (periplasm) | ATP [cytosol] + H2O [cytosol] + Cys-Gly [periplasm] → ADP [cytosol] + Cys-Gly [cytosol] + H+ [cytosol] + Phosphate [cytosol] | several | - | (WP_012685717.1 and WP_012685719.1 and WP_015893372.1 and WP_041749357.1 and WP_041749427.1) or (WP_012685717.1 and WP_012685719.1 and WP_041749357.1 and WP_041749427.1 and WP_050763828.1) | -
CO2 transporter via diffusion (periplasm) | CO2 [periplasm] ⇌ CO2 [cytosol] | several | - | none (spontaneous) | -
P-cresol transport out via proton antiport (periplasm) | P-Cresol [cytosol] + H+ [periplasm] → H+ [cytosol] + P-Cresol [periplasm] | several | - | - | -
L-carnitine outward transport (H+ antiport) | L-Carnitine [periplasm] + H+ [periplasm] ⇌ L-Carnitine [cytosol] + H+ [cytosol] | several | - | WP_012684766.1 | -
Chromate transport via ABC system (periplasm) | ATP [cytosol] + H2O [cytosol] + Chromate [periplasm] → ADP [cytosol] + H+ [cytosol] + Phosphate [cytosol] + Chromate [cytosol] | several | - | WP_012686233.1 and WP_012686234.1 and WP_012686235.1 and WP_012686236.1 | -
Cytidine transport in via proton symport (periplasm) | Cytidine [periplasm] + H+ [periplasm] ⇌ Cytidine [cytosol] + H+ [cytosol] | several | - | - | -
D-alanine transport in via proton symport (periplasm) | D-Alanine [periplasm] + H+ [periplasm] → D-Alanine [cytosol] + H+ [cytosol] | several | - | WP_012684055.1 | -
D-serine transport in via proton symport (periplasm) | H+ [periplasm] + D-Serine [periplasm] → H+ [cytosol] + D-Serine [cytosol] | several | - | WP_012684055.1 | -
Ethanol reversible transport via diffusion (periplasm) | Ethanol [periplasm] ⇌ Ethanol [cytosol] | several | - | none (spontaneous) | -
Fatty-acid--CoA ligase (isovalerate transport via vectoral Co-A coupling) | ATP [cytosol] + Coenzyme A [cytosol] + H+ [periplasm] + 3-Methylbutanoic acid [periplasm] → AMP [cytosol] + H+ [cytosol] + Diphosphate [cytosol] + Isovaleryl-CoA [cytosol] | several | - | - | -
Ferrioxamine B fe transport via ABC system periplasm | ATP [cytosol] + H2O [cytosol] + Ferrioxamine-B-fe [periplasm] → ADP [cytosol] + H+ [cytosol] + Phosphate [cytosol] + Ferrioxamine-B-fe [cytosol] | several | - | - | -
Ferrioxamine B facilitated transport periplasm | Ferrioxamine-B [periplasm] ⇌ Ferrioxamine-B [cytosol] | several | - | - | -
Ferrioxamine G fe transport via ABC system periplasm | ATP [cytosol] + H2O [cytosol] + Ferrioxamine-G-fe [periplasm] → ADP [cytosol] + H+ [cytosol] + Phosphate [cytosol] + Ferrioxamine-G-fe [cytosol] | several | - | - | -
Ferrioxamine G facilitated transport periplasm | Ferrioxamine-G [periplasm] ⇌ Ferrioxamine-G [cytosol] | several | - | - | -
Fumarate transport via proton symport (2 H) (periplasm) | Fumarate [periplasm] + 2 H+ [periplasm] → Fumarate [cytosol] + 2 H+ [cytosol] | several | - | WP_012684993.1 | -
Sn-glycerol-3-phosphocholine transport via ABC system (periplasm) | ATP [cytosol] + H2O [cytosol] + Sn-Glycero-3-phosphocholine [periplasm] → ADP [cytosol] + Sn-Glycero-3-phosphocholine [cytosol] + H+ [cytosol] + Phosphate [cytosol] | several | - | - | -
Sn-glycerol-3-phosphoethanolamine transport via ABC system (periplasm) | ATP [cytosol] + H2O [cytosol] + Sn-Glycero-3-phospho-1-inositol [periplasm] → ADP [cytosol] + Sn-Glycero-3-phospho-1-inositol [cytosol] + H+ [cytosol] + Phosphate [cytosol] | several | - | - | -
Sn-glycerol-3-phosphoserine transport via ABC system (periplasm) | ATP [cytosol] + H2O [cytosol] + Glycerophosphoserine [periplasm] → ADP [cytosol] + Glycerophosphoserine [cytosol] + H+ [cytosol] + Phosphate [cytosol] | several | - | - | -
D-galactose transport in via proton symport (periplasm) | D-Galactose [periplasm] + H+ [periplasm] → D-Galactose [cytosol] + H+ [cytosol] | several | - | WP_015891082.1 | -
D-galacturonate transport via proton symport, reversible (periplasm) | D-Galacturonate [periplasm] + H+ [periplasm] ⇌ D-Galacturonate [cytosol] + H+ [cytosol] | several | - | WP_015893199.1 | -
D-gluconate transport via proton symport, reversible (periplasm) | D-Gluconate [periplasm] + H+ [periplasm] ⇌ D-Gluconate [cytosol] + H+ [cytosol] | several | - | WP_015891027.1 | -
D-glucose transport via PEP:Pyr PTS (periplasm) | Phosphoenolpyruvate [cytosol] + D-Glucose [periplasm] → D-Glucose 6-phosphate [cytosol] + Pyruvate [cytosol] | several | - | WP_012683822.1 and WP_015893486.1 | -
D-glucose transport in via proton symport (periplasm) | D-Glucose [periplasm] + H+ [periplasm] → D-Glucose [cytosol] + H+ [cytosol] | several | - | WP_015891082.1 | -
D-glucuronate transport via proton symport, reversible (periplasm) | D-Glucuronate [periplasm] + H+ [periplasm] ⇌ D-Glucuronate [cytosol] + H+ [cytosol] | several | - | WP_015893199.1 | -
L-glutamate transport via proton symport, reversible (periplasm) | L-Glutamate [periplasm] + H+ [periplasm] ⇌ L-Glutamate [cytosol] + H+ [cytosol] | several | - | WP_012685250.1 | -
Sn-Glycerol 3-phosphate transport via ABC system (periplasm) | ATP [cytosol] + H2O [cytosol] + Glycerol 3-phosphate [periplasm] → ADP [cytosol] + Glycerol 3-phosphate [cytosol] + H+ [cytosol] + Phosphate [cytosol] | several | 3.6.3.20 | - | -
Glycine transport in via proton symport (periplasm) | Glycine [periplasm] + H+ [periplasm] → Glycine [cytosol] + H+ [cytosol] | several | - | WP_012684055.1 | -
Guanine transport in via proton symport (periplasm) | Guanine [periplasm] + H+ [periplasm] → Guanine [cytosol] + H+ [cytosol] | several | - | WP_012685041.1 | -
H2O transport via diffusion (periplasm) | H2O [periplasm] ⇌ H2O [cytosol] | several | - | none (spontaneous) | -
Hexanoate transport via proton symport, reversible (periplasm) | H+ [periplasm] + Hexanoate (n-C6:0) [periplasm] ⇌ H+ [cytosol] + Hexanoate (n-C6:0) [cytosol] | several | - | WP_012684614.1 | -
L-histidine transport via ABC system (periplasm) | ATP [cytosol] + H2O [cytosol] + L-Histidine [periplasm] → ADP [cytosol] + H+ [cytosol] + L-Histidine [cytosol] + Phosphate [cytosol] | several | 3.6.3.21 | WP_015893107.1 and WP_015893961.1 | -
Hypoxanthine transport in via proton symport (periplasm) | H+ [periplasm] + Hypoxanthine [periplasm] → H+ [cytosol] + Hypoxanthine [cytosol] | several | - | WP_012685041.1 | -
L-isoleucine transport via ABC system (periplasm) | ATP [cytosol] + H2O [cytosol] + L-Isoleucine [periplasm] → ADP [cytosol] + H+ [cytosol] + L-Isoleucine [cytosol] + Phosphate [cytosol] | several | - | (WP_007717358.1 and WP_012684357.1 and WP_012684358.1 and WP_012684359.1 and WP_041749675.1) or (WP_012685398.1 and WP_015893221.1 and WP_015893222.1 and WP_015893224.1 and WP_015893225.1) | -
L-leucine transport via ABC system (periplasm) | ATP [cytosol] + H2O [cytosol] + L-Leucine [periplasm] → ADP [cytosol] + H+ [cytosol] + L-Leucine [cytosol] + Phosphate [cytosol] | several | - | (WP_007717358.1 and WP_012684357.1 and WP_012684358.1 and WP_012684359.1 and WP_041749675.1) or (WP_012685398.1 and WP_015893221.1 and WP_015893222.1 and WP_015893224.1 and WP_015893225.1) | -
D-Malate transport via proton symport (2 H) (periplasm) | 2 H+ [periplasm] + D-Malate [periplasm] → 2 H+ [cytosol] + D-Malate [cytosol] | several | - | WP_012684993.1 | -
Malate transport via proton symport (2 H) (periplasm) | 2 H+ [periplasm] + L-Malate [periplasm] → 2 H+ [cytosol] + L-Malate [cytosol] | several | - | WP_012684993.1 | -
Methanol reversible transport via diffusion (periplasm) | Methanol [periplasm] ⇌ Methanol [cytosol] | several | - | none (spontaneous) | -
Methanesulfonate transport via ABC system (periplasm) | ATP [cytosol] + H2O [cytosol] + Methanesulfonate [periplasm] → ADP [cytosol] + H+ [cytosol] + Methanesulfonate [cytosol] + Phosphate [cytosol] | several | - | WP_015891007.1 and WP_015891008.1 and WP_015891009.1 | -
Nitrogen exchange, diffusion (periplasm) | Nitrogen [periplasm] ⇌ Nitrogen [cytosol] | several | - | - | -
NMN permease (periplasm) | NMN [periplasm] → NMN [cytosol] | several | - | WP_012685253.1 | -
Orotate transport via proton symport (2 H) (periplasm) | 2 H+ [periplasm] + Orotate [periplasm] → 2 H+ [cytosol] + Orotate [cytosol] | several | - | WP_012684993.1 | -
Oxalate:Formate antiporter (periplasm) | Formate [cytosol] + Oxalate [periplasm] ⇌ Oxalate [cytosol] + Formate [periplasm] | several | - | WP_041749277.1 | -
Phosphatidate transport via ABC system (n-C12:0, periplasm) | ATP [cytosol] + H2O [cytosol] + 1,2-didodecanoyl-sn-glycerol 3-phosphate [cytosol] → ADP [cytosol] + H+ [cytosol] + Phosphate [cytosol] + 1,2-didodecanoyl-sn-glycerol 3-phosphate [periplasm] | several | - | WP_012684765.1 or WP_012685214.1 or WP_015890936.1 | -
Phosphatidate transport via ABC system (n-C14:0, periplasm) | ATP [cytosol] + H2O [cytosol] + 1,2-ditetradecanoyl-sn-glycerol 3-phosphate [cytosol] → ADP [cytosol] + H+ [cytosol] + Phosphate [cytosol] + 1,2-ditetradecanoyl-sn-glycerol 3-phosphate [periplasm] | several | - | WP_012684765.1 or WP_012685214.1 or WP_015890936.1 | -
Phosphatidate transport via ABC system (n-C14:1, periplasm) | ATP [cytosol] + H2O [cytosol] + 1,2-ditetradec-7-enoyl-sn-glycerol 3-phosphate [cytosol] → ADP [cytosol] + H+ [cytosol] + Phosphate [cytosol] + 1,2-ditetradec-7-enoyl-sn-glycerol 3-phosphate [periplasm] | several | - | WP_012684765.1 or WP_012685214.1 or WP_015890936.1 | -
Phosphatidate transport via ABC system (n-C16:0, periplasm) | ATP [cytosol] + H2O [cytosol] + 1,2-dihexadecanoyl-sn-glycerol 3-phosphate [cytosol] → ADP [cytosol] + H+ [cytosol] + Phosphate [cytosol] + 1,2-dihexadecanoyl-sn-glycerol 3-phosphate [periplasm] | several | - | WP_012684765.1 or WP_012685214.1 or WP_015890936.1 | -
Phosphatidate transport via ABC system (n-C16:1, periplasm) | ATP [cytosol] + H2O [cytosol] + 1,2-dihexadec-9-enoyl-sn-glycerol 3-phosphate [cytosol] → ADP [cytosol] + H+ [cytosol] + Phosphate [cytosol] + 1,2-dihexadec-9-enoyl-sn-glycerol 3-phosphate [periplasm] | several | - | WP_012684765.1 or WP_012685214.1 or WP_015890936.1 | -
Phosphatidate transport via ABC system (n-C18:0, periplasm) | ATP [cytosol] + H2O [cytosol] + 1,2-dioctadecanoyl-sn-glycerol 3-phosphate [cytosol] → ADP [cytosol] + H+ [cytosol] + Phosphate [cytosol] + 1,2-dioctadecanoyl-sn-glycerol 3-phosphate [periplasm] | several | - | WP_012684765.1 or WP_012685214.1 or WP_015890936.1 | -
Phosphatidate transport via ABC system (n-C18:1, periplasm) | ATP [cytosol] + H2O [cytosol] + 1,2-dioctadec-11-enoyl-sn-glycerol 3-phosphate [cytosol] → ADP [cytosol] + H+ [cytosol] + Phosphate [cytosol] + 1,2-dioctadec-11-enoyl-sn-glycerol 3-phosphate [periplasm] | several | - | WP_012684765.1 or WP_012685214.1 or WP_015890936.1 | -
Phosphatidylethanolamine transport via ABC system (n-C12:0, periplasm) | ATP [cytosol] + H2O [cytosol] + Phosphatidylethanolamine (didodecanoyl, n-C12:0) [cytosol] → ADP [cytosol] + H+ [cytosol] + Phosphate [cytosol] + Phosphatidylethanolamine (didodecanoyl, n-C12:0) [periplasm] | several | - | WP_012684765.1 or WP_012685214.1 or WP_015890936.1 | -
Phosphatidylethanolamine transport via ABC system (n-C14:0, periplasm) | ATP [cytosol] + H2O [cytosol] + Phosphatidylethanolamine (ditetradecanoyl, n-C14:0) [cytosol] → ADP [cytosol] + H+ [cytosol] + Phosphate [cytosol] + Phosphatidylethanolamine (ditetradecanoyl, n-C14:0) [periplasm] | several | - | WP_012684765.1 or WP_012685214.1 or WP_015890936.1 | -
Phosphatidylethanolamine transport via ABC system (n-C14:1, periplasm) | ATP [cytosol] + H2O [cytosol] + Phosphatidylethanolamine (ditetradec-7-enoyl, n-C14:1) [cytosol] → ADP [cytosol] + H+ [cytosol] + Phosphate [cytosol] + Phosphatidylethanolamine (ditetradec-7-enoyl, n-C14:1) [periplasm] | several | - | WP_012684765.1 or WP_012685214.1 or WP_015890936.1 | -
Phosphatidylethanolamine transport via ABC system (n-C16:0, periplasm) | ATP [cytosol] + H2O [cytosol] + Phosphatidylethanolamine (dihexadecanoyl, n-C16:0) [cytosol] → ADP [cytosol] + H+ [cytosol] + Phosphate [cytosol] + Phosphatidylethanolamine (dihexadecanoyl, n-C16:0) [periplasm] | several | - | WP_012684765.1 or WP_012685214.1 or WP_015890936.1 | -
Phosphatidylethanolamine transport via ABC system (n-C16:1, periplasm) | ATP [cytosol] + H2O [cytosol] + Phosphatidylethanolamine (dihexadec-9enoyl, n-C16:1) [cytosol] → ADP [cytosol] + H+ [cytosol] + Phosphate [cytosol] + Phosphatidylethanolamine (dihexadec-9enoyl, n-C16:1) [periplasm] | several | - | WP_012684765.1 or WP_012685214.1 or WP_015890936.1 | -
Phosphatidylethanolamine transport via ABC system (n-C18:0, periplasm) | ATP [cytosol] + H2O [cytosol] + Phosphatidylethanolamine (dioctadecanoyl, n-C18:0) [cytosol] → ADP [cytosol] + H+ [cytosol] + Phosphate [cytosol] + Phosphatidylethanolamine (dioctadecanoyl, n-C18:0) [periplasm] | several | - | WP_012684765.1 or WP_012685214.1 or WP_015890936.1 | -
Phosphatidylethanolamine transport via ABC system (n-C18:1, periplasm) | ATP [cytosol] + H2O [cytosol] + Phosphatidylethanolamine (dioctadec-11-enoyl, n-C18:1) [cytosol] → ADP [cytosol] + H+ [cytosol] + Phosphate [cytosol] + Phosphatidylethanolamine (dioctadec-11-enoyl, n-C18:1) [periplasm] | several | - | WP_012684765.1 or WP_012685214.1 or WP_015890936.1 | -
Phosphatidylglycerol transport via ABC system (n-C12:0, periplasm) | ATP [cytosol] + H2O [cytosol] + Phosphatidylglycerol (didodecanoyl, n-C12:0) [cytosol] → ADP [cytosol] + H+ [cytosol] + Phosphate [cytosol] + Phosphatidylglycerol (didodecanoyl, n-C12:0) [periplasm] | several | - | WP_012684765.1 or WP_012685214.1 or WP_015890936.1 | -
Phosphatidylglycerol transport via ABC system (n-C14:0, periplasm) | ATP [cytosol] + H2O [cytosol] + Phosphatidylglycerol (ditetradecanoyl, n-C14:0) [cytosol] → ADP [cytosol] + H+ [cytosol] + Phosphate [cytosol] + Phosphatidylglycerol (ditetradecanoyl, n-C14:0) [periplasm] | several | - | WP_012684765.1 or WP_012685214.1 or WP_015890936.1 | -
Phosphatidylglycerol transport via ABC system (n-C14:1, periplasm) | ATP [cytosol] + H2O [cytosol] + Phosphatidylglycerol (ditetradec-7-enoyl, n-C14:1) [cytosol] → ADP [cytosol] + H+ [cytosol] + Phosphate [cytosol] + Phosphatidylglycerol (ditetradec-7-enoyl, n-C14:1) [periplasm] | several | - | WP_012684765.1 or WP_012685214.1 or WP_015890936.1 | -
Phosphatidylglycerol transport via ABC system (n-C16:0, periplasm) | ATP [cytosol] + H2O [cytosol] + Phosphatidylglycerol (dihexadecanoyl, n-C16:0) [cytosol] → ADP [cytosol] + H+ [cytosol] + Phosphate [cytosol] + Phosphatidylglycerol (dihexadecanoyl, n-C16:0) [periplasm] | several | - | WP_012684765.1 or WP_012685214.1 or WP_015890936.1 | -
Phosphatidylglycerol transport via ABC system (n-C16:1, periplasm) | ATP [cytosol] + H2O [cytosol] + Phosphatidylglycerol (dihexadec-9-enoyl, n-C16:1) [cytosol] → ADP [cytosol] + H+ [cytosol] + Phosphate [cytosol] + Phosphatidylglycerol (dihexadec-9-enoyl, n-C16:1) [periplasm] | several | - | WP_012684765.1 or WP_012685214.1 or WP_015890936.1 | -
Phosphatidylglycerol transport via ABC system (n-C18:0, periplasm) | ATP [cytosol] + H2O [cytosol] + Phosphatidylglycerol (dioctadecanoyl, n-C18:0) [cytosol] → ADP [cytosol] + H+ [cytosol] + Phosphate [cytosol] + Phosphatidylglycerol (dioctadecanoyl, n-C18:0) [periplasm] | several | - | WP_012684765.1 or WP_012685214.1 or WP_015890936.1 | -
Phosphatidylglycerol transport via ABC system (n-C18:1, periplasm) | ATP [cytosol] + H2O [cytosol] + Phosphatidylglycerol (dioctadec-11-enoyl, n-C18:1) [cytosol] → ADP [cytosol] + H+ [cytosol] + Phosphate [cytosol] + Phosphatidylglycerol (dioctadec-11-enoyl, n-C18:1) [periplasm] | several | - | WP_012684765.1 or WP_012685214.1 or WP_015890936.1 | -
Phosphatidylglycerophosphate transport via ABC system (n-C12:0, periplasm) | ATP [cytosol] + H2O [cytosol] + Phosphatidylglycerophosphate (didodecanoyl, n-C12:0) [cytosol] → ADP [cytosol] + H+ [cytosol] + Phosphate [cytosol] + Phosphatidylglycerophosphate (didodecanoyl, n-C12:0) [periplasm] | several | - | WP_012684765.1 or WP_012685214.1 or WP_015890936.1 | -
Phosphatidylglycerophosphate transport via ABC system (n-C14:0, periplasm) | ATP [cytosol] + H2O [cytosol] + Phosphatidylglycerophosphate (ditetradecanoyl, n-C14:0) [cytosol] → ADP [cytosol] + H+ [cytosol] + Phosphate [cytosol] + Phosphatidylglycerophosphate (ditetradecanoyl, n-C14:0) [periplasm] | several | - | WP_012684765.1 or WP_012685214.1 or WP_015890936.1 | -
Phosphatidylglycerophosphate transport via ABC system (n-C16:0, periplasm) | ATP [cytosol] + H2O [cytosol] + Phosphatidylglycerophosphate (dihexadecanoyl, n-C16:0) [cytosol] → ADP [cytosol] + H+ [cytosol] + Phosphate [cytosol] + Phosphatidylglycerophosphate (dihexadecanoyl, n-C16:0) [periplasm] | several | - | WP_012684765.1 or WP_012685214.1 or WP_015890936.1 | -
Phosphatidylglycerophosphate transport via ABC system (n-C16:1, periplasm) | ATP [cytosol] + H2O [cytosol] + Phosphatidylglycerophosphate (dihexadec-9-enoyl, n-C16:1) [cytosol] → ADP [cytosol] + H+ [cytosol] + Phosphate [cytosol] + Phosphatidylglycerophosphate (dihexadec-9-enoyl, n-C16:1) [periplasm] | several | - | WP_012684765.1 or WP_012685214.1 or WP_015890936.1 | -
Phosphatidylglycerophosphate transport via ABC system (n-C18:0, periplasm) | ATP [cytosol] + H2O [cytosol] + Phosphatidylglycerophosphate (dioctadecanoyl, n-C18:0) [cytosol] → ADP [cytosol] + H+ [cytosol] + Phosphate [cytosol] + Phosphatidylglycerophosphate (dioctadecanoyl, n-C18:0) [periplasm] | several | - | WP_012684765.1 or WP_012685214.1 or WP_015890936.1 | -
Phosphatidylglycerophosphate transport via ABC system (n-C18:1, periplasm) | ATP [cytosol] + H2O [cytosol] + Phosphatidylglycerophosphate (dioctadec-11-enoyl, n-C18:1) [cytosol] → ADP [cytosol] + H+ [cytosol] + Phosphate [cytosol] + Phosphatidylglycerophosphate (dioctadec-11-enoyl, n-C18:1) [periplasm] | several | - | WP_012684765.1 or WP_012685214.1 or WP_015890936.1 | -
Protoheme transport via ABC system (periplasm) | ATP [cytosol] + H2O [cytosol] + Protoheme [cytosol] → ADP [cytosol] + H+ [cytosol] + Phosphate [cytosol] + Protoheme [periplasm] | several | 3.6.3.41 | tgt [WP_012685587_1] and WP_012685588.1 and WP_012685593.1 | -
H+/Propionate symporter (periplasm) | H+ [periplasm] + Propionate (n-C3:0) [periplasm] → H+ [cytosol] + Propionate (n-C3:0) [cytosol] | several | - | - | -
L-Prolinylglycine (Pro-Gly) transport via ABC system (periplasm) | ATP [cytosol] + H2O [cytosol] + L-Prolinylglycine [periplasm] → ADP [cytosol] + H+ [cytosol] + Phosphate [cytosol] + L-Prolinylglycine [cytosol] | several | - | (WP_012685717.1 and WP_012685719.1 and WP_015893372.1 and WP_041749357.1 and WP_041749427.1) or (WP_012685717.1 and WP_012685719.1 and WP_041749357.1 and WP_041749427.1 and WP_050763828.1) | -
L-proline reversible transport via proton symport (periplasm) | H+ [periplasm] + L-Proline [periplasm] ⇌ H+ [cytosol] + L-Proline [cytosol] | several | - | WP_012684766.1 | -
Putrescine transport via ABC system (periplasm) | ATP [cytosol] + H2O [cytosol] + Putrescine [periplasm] → ADP [cytosol] + H+ [cytosol] + Phosphate [cytosol] + Putrescine [cytosol] | several | 3.6.3.31 | WP_041749223.1 or (WP_015892665.1 and WP_015892666.1 and WP_015892668.1 and WP_015893850.1) | -
Putrescine transport in via proton symport | H+ [periplasm] + Putrescine [periplasm] → H+ [cytosol] + Putrescine [cytosol] | several | - | WP_015893716.1 | -
D-ribose transport via ABC system (periplasm) | ATP [cytosol] + H2O [cytosol] + D-Ribose [periplasm] → ADP [cytosol] + H+ [cytosol] + Phosphate [cytosol] + D-Ribose [cytosol] | several | 3.6.3.17 | WP_015893342.1 | -
L-serine via sodium symport (periplasm) | Sodium [periplasm] + L-Serine [periplasm] → Sodium [cytosol] + L-Serine [cytosol] | several | - | WP_012684858.1 | -
Sulfite transport via ABC system (periplasm) | ATP [cytosol] + H2O [cytosol] + Sulfite [periplasm] → ADP [cytosol] + H+ [cytosol] + Phosphate [cytosol] + Sulfite [cytosol] | several | - | WP_012686233.1 and WP_012686234.1 and WP_012686235.1 and WP_012686236.1 | -
Succinate transport via proton symport (2 H) (periplasm) | 2 H+ [periplasm] + Succinate [periplasm] → 2 H+ [cytosol] + Succinate [cytosol] | several | - | WP_012684993.1 | -
Taurine transport via ABC system (periplasm) | ATP [cytosol] + H2O [cytosol] + Taurine [periplasm] → ADP [cytosol] + H+ [cytosol] + Phosphate [cytosol] + Taurine [cytosol] | several | 3.6.3.36 | WP_015891007.1 and WP_015891008.1 and WP_015891009.1 | -
Uridine transport in via proton symport (periplasm) | H+ [periplasm] + Uridine [periplasm] ⇌ H+ [cytosol] + Uridine [cytosol] | several | - | - | -
L-valine transport via ABC system (periplasm) | ATP [cytosol] + H2O [cytosol] + L-Valine [periplasm] → ADP [cytosol] + H+ [cytosol] + Phosphate [cytosol] + L-Valine [cytosol] | several | - | (WP_007717358.1 and WP_012684357.1 and WP_012684358.1 and WP_012684359.1 and WP_041749675.1) or (WP_012685398.1 and WP_015893221.1 and WP_015893222.1 and WP_015893224.1 and WP_015893225.1) | -
L-arabinose transport via ABC system (periplasm) | ATP [cytosol] + H2O [cytosol] + L-Arabinose [periplasm] → ADP [cytosol] + L-Arabinose [cytosol] + H+ [cytosol] + Phosphate [cytosol] | several | 3.6.3.17 | - | -
L-arabinose transport via proton antiport (periplasm) | L-Arabinose [cytosol] + H+ [periplasm] → H+ [cytosol] + L-Arabinose [periplasm] | several | - | WP_015891116.1 or WP_041749732.1 | -
D-carnitine outward transport (H+ antiport) | D-Carnitine [periplasm] + H+ [periplasm] ⇌ D-Carnitine [cytosol] + H+ [cytosol] | several | - | WP_012684766.1 | -
L-carnitine/D-carnitine antiporter (periplasm) | D-Carnitine [cytosol] + L-Carnitine [periplasm] → L-Carnitine [cytosol] + D-Carnitine [periplasm] | several | - | - | -
L-cysteine export via ABC system (cytoplasm to periplasm) | ATP [cytosol] + L-Cysteine [cytosol] + H2O [cytosol] → ADP [cytosol] + H+ [cytosol] + Phosphate [cytosol] + L-Cysteine [periplasm] | several | 3.6.3.21 | WP_015892833.1 and WP_015892834.1 | -
L-cysteine uptake via ABC system (periplasm) | ATP [cytosol] + H2O [cytosol] + L-Cysteine [periplasm] → ADP [cytosol] + L-Cysteine [cytosol] + H+ [cytosol] + Phosphate [cytosol] | several | 3.6.3.21 | WP_007724719.1 and WP_012685896.1 and WP_015892776.1 | -
L-cysteine export via facilitated transport | L-Cysteine [cytosol] → L-Cysteine [periplasm] | several | - | WP_012684665.1 or WP_012684830.1 | -
D-arabinose transport via proton symport (periplasm) | H+ [periplasm] + D Arabinose [periplasm] → H+ [cytosol] + D Arabinose [cytosol] | several | - | - | -
D-arabinose transport via proton antiport (periplasm) | H+ [periplasm] + D Arabinose [cytosol] → H+ [cytosol] + D Arabinose [periplasm] | several | - | WP_015891116.1 or WP_015892411.1 or WP_041749732.1 | -
Glutathione export via ABC system (cytoplasm to periplasm) | ATP [cytosol] + Reduced glutathione [cytosol] + H2O [cytosol] → ADP [cytosol] + H+ [cytosol] + Phosphate [cytosol] + Reduced glutathione [periplasm] | several | - | WP_012684581.1 or (WP_015892833.1 and WP_015892834.1) | -
Reduced glutathione via ABC system (periplasm) | ATP [cytosol] + H2O [cytosol] + Reduced glutathione [periplasm] → ADP [cytosol] + Reduced glutathione [cytosol] + H+ [cytosol] + Phosphate [cytosol] | several | - | (WP_012684087.1 and WP_012685285.1 and WP_012685286.1 and WP_015891017.1) or (WP_012685285.1 and WP_012685286.1 and WP_015891017.1 and WP_015891123.1) | -
Indole transport via proton symport, irreversible (periplasm) | H+ [cytosol] + Indole [cytosol] → H+ [periplasm] + Indole [periplasm] | several | - | WP_015893690.1 or WP_041749396.1 or WP_041749470.1 or (WP_015891182.1 and WP_041749470.1) | -
Indole transport via proton symport, reversible (periplasm) | H+ [periplasm] + Indole [periplasm] ⇌ H+ [cytosol] + Indole [cytosol] | several | - | - | -
Lactose transport via proton aniport (periplasm) | Lactose [cytosol] + H+ [periplasm] → H+ [cytosol] + Lactose [periplasm] | several | - | WP_015891116.1 or WP_041749732.1 | -
Lactose transport via proton symport (periplasm) | H+ [periplasm] + Lactose [periplasm] ⇌ H+ [cytosol] + Lactose [cytosol] | several | - | WP_015893154.1 | -
L-lysine transport via ABC system (periplasm) | ATP [cytosol] + H2O [cytosol] + L-Lysine [periplasm] → ADP [cytosol] + H+ [cytosol] + L-Lysine [cytosol] + Phosphate [cytosol] | several | 3.6.3.21 | WP_015893107.1 and WP_015893961.1 | -
L-lysine transport out via proton antiport (cytoplasm to periplasm) | L-Lysine [cytosol] + H+ [periplasm] → H+ [cytosol] + L-Lysine [periplasm] | several | - | WP_012685301.1 | -
L-lysine transport in via proton symport (periplasm) | H+ [periplasm] + L-Lysine [periplasm] → H+ [cytosol] + L-Lysine [cytosol] | several | - | WP_012684847.1 | -
Melibiose transport in via symport (periplasm) | H+ [periplasm] + Melibiose [periplasm] → H+ [cytosol] + Melibiose [cytosol] | several | - | - | -
Melibiose transport in via antiport (periplasm) | Melibiose [cytosol] + H+ [periplasm] → H+ [cytosol] + Melibiose [periplasm] | several | - | WP_015891116.1 or WP_041749732.1 | -
Spermidine transport via ABC system (periplasm) | ATP [cytosol] + H2O [cytosol] + Spermidine [periplasm] → ADP [cytosol] + H+ [cytosol] + Phosphate [cytosol] + Spermidine [cytosol] | several | 3.6.3.31 | WP_015892665.1 and WP_015892666.1 and WP_015892668.1 and WP_015893850.1 | -
Spermidine transport out via proton antiport (periplasm) | Spermidine [cytosol] + H+ [periplasm] → H+ [cytosol] + Spermidine [periplasm] | several | - | - | -
L-threonine transport via ABC system (periplasm) | ATP [cytosol] + H2O [cytosol] + L-Threonine [periplasm] → ADP [cytosol] + H+ [cytosol] + Phosphate [cytosol] + L-Threonine [cytosol] | several | - | WP_007717358.1 and WP_012684357.1 and WP_012684358.1 and WP_012684359.1 and WP_041749675.1 | -
L-threonine efflux transport via proton antiport (periplasm) | L-Threonine [cytosol] + H+ [periplasm] → H+ [cytosol] + L-Threonine [periplasm] | several | - | WP_015892598.1 | -
L-threonine  via sodium symport (periplasm) | Sodium [periplasm] + L-Threonine [periplasm] → Sodium [cytosol] + L-Threonine [cytosol] | several | - | WP_012684858.1 | -